One subsystem of Path2Models BMID000000141446, a genome-scale metabolic model of Yersinia pseudotuberculosis serotype O:1b (strain IP 31758): 10 reactions and 15 genes.
The model assigns no subsystems; reactions are grouped by the KEGG pathway of their KEGG reaction, so a group may be only a fragment of its pathway. Arrows are two-way because the pipeline did not curate directions.

reaction | equation | compartment | EC | gene rule | PMID
5,10-Methylenetetrahydrofolate:glycine hydroxymethyltransferase | (6R)-5,10-methylenetetrahydrofolate + H2O + glycine ⇌ L-serine + (6S)-5,6,7,8-tetrahydrofolate | intracellular | 2.1.2.1 | YpsIP31758_1158 or YpsIP31758_0863 or MetaCyc_GH71_1190_MONOMER | -
(5-Glutamyl)-peptide:amino-acid 5-glutamyltransferase | H2O + gamma-Glutamyl-beta-cyanoalanine ⇌ H(+) + 3-cyano-L-alaninate + L-glutamate | intracellular | 2.3.2.2 | YpsIP31758_3128 | -
gamma-Glutamyl-beta-aminopropiononitrile amidohydrolase | H2O + gamma-glutamyl-beta-aminopropiononitrile ⇌ β-aminopropionitrile + L-glutamate | intracellular | 2.3.2.2 | YpsIP31758_3128 | -
RXN-5341.c | H2O + linamarin ⇌ beta-D-glucose + 2-hydroxy-2-methylpropanenitrile | intracellular | 3.2.1.21 | YpsIP31758_0532 or YpsIP31758_2994 or MetaCyc_GH71_548_MONOMER | -
RXN-9674.c | beta-D-glucose + (2R)-2-hydroxy-2-methylbutanenitrile ⇌ lotaustralin + H2O | intracellular | 3.2.1.21 | YpsIP31758_0532 or YpsIP31758_2994 or MetaCyc_GH71_548_MONOMER | -
RXN-9588.c | H2O + dhurrin ⇌ beta-D-glucose + (S)-4-hydroxymandelonitrile | intracellular | 3.2.1.-, 3.2.1.21 | YpsIP31758_0532 or YpsIP31758_2994 | -
amygdalin beta-glucosidase | H2O + (R)-amygdalin ⇌ (R)-prunasin + D-glucopyranose | intracellular | 3.2.1.117, 3.2.1.21 | YpsIP31758_0532 or YpsIP31758_2994 | -
(R)-Prunasin beta-D-glucohydrolase | H2O + (R)-prunasin ⇌ mandelonitrile + D-glucopyranose | intracellular | 3.2.1.118, 3.2.1.21 | YpsIP31758_0532 or YpsIP31758_2994 | -
L-aspartate:ammonia ligase (AMP-forming) | H(+) + diphosphate(3-) + AMP + L-asparagine zwitterion ⇌ NH4(+) + ATP + L-aspartate(1-) | intracellular | 6.3.1.1, 6.3.5.4 | YpsIP31758_0003 or YpsIP31758_1983 or YpsIP31758_2586 or YpsIP31758_2913 or MetaCyc_GH71_3_MONOMER or MetaCyc_GH71_2984_MONOMER | -
L-Asparagine amidohydrolase | NH4(+) + L-aspartate(1-) ⇌ L-asparagine zwitterion + H2O | intracellular | 3.5.1.1, 3.5.1.38, 3.5.5.4 | YpsIP31758_1983 or YpsIP31758_2586 or YpsIP31758_0003 or YpsIP31758_2913 or MetaCyc_GH71_2028_MONOMER or MetaCyc_GH71_2644_MONOMER | -

Genes: YpsIP31758_0003, YpsIP31758_1983, YpsIP31758_2586, YpsIP31758_2913, MetaCyc_GH71_3_MONOMER, MetaCyc_GH71_2984_MONOMER, MetaCyc_GH71_2028_MONOMER, MetaCyc_GH71_2644_MONOMER, YpsIP31758_1158, YpsIP31758_0863, MetaCyc_GH71_1190_MONOMER, YpsIP31758_3128, YpsIP31758_0532, YpsIP31758_2994, MetaCyc_GH71_548_MONOMER

Subsystem: Cyanoamino acid metabolism